beta-Lactam resistance - Shewanella baltica OS223
KEGG pathway sbp01501
Organism: Shewanella baltica OS223 (Prokaryotes > Bacteria > other Gammaproteobacteria > Shewanella)
Projected from a reference pathway through KEGG orthologs, so not all of it need apply to this organism.
Class: Human Diseases > Drug resistance: antimicrobial

The beta-lactam antibiotics are the most widely used group of antibiotics, which exert their effect by interfering with the structural crosslinking of peptidoglycans in bacterial cell walls. Over the past decades, a rapid increase in the number of beta-lactam-resistant clinical isolates is observed. Bacterial resistance to beta-lactam antibiotics can be achieved by any of the following strategies: producing inactivating enzymes called beta-lactamases, altering the beta-lactam targets of penicillin-binding proteins (PBPs), reducing transport of beta-lactams into the periplasmic space via changes in porins, and using the mechanisms for exclusion of beta-lactams by way of efflux pumps. Resistance may result from intrinsic properties of organisms, through gene mutations, and through plasmid- and transposon-specified genes.

[Interactions and regulation (reference wiring, genes placed by orthology)]
* Key: -> activation, -| inhibition, => induced expression, =| repressed expression, --- binding, -+- dissociation, ..> indirect effect, -/- lost interaction, ... state change.
* Colistin (INN)/Polymyxin B (INN) -> Sbal223_3500 [parS] (indirect effect)
* Sbal223_2723 [ompF] -> beta-Lactam antibiotics
* beta-Lactam antibiotics -| Sbal223_4009 [mrcA]; Sbal223_1092 [mrdA]; Sbal223_0421 [ftsI]; the complex of Sbal223_4211 [acrB]/Sbal223_1797 [acrB]/Sbal223_0651 [acrB] + Sbal223_4212 [acrA] group (Sbal223_4212 [acrA], Sbal223_1796 [acrA], Sbal223_1830 [acrA], Sbal223_1201 [acrA]) + Sbal223_0806 [tolC]
* beta-Lactam antibiotics -> Sbal223_3531 [ampG] (indirect effect)
* Sbal223_3531 [ampG] -> Sbal223_1943 [nagZ] (indirect effect)
* Sbal223_0635 [ompU] -> beta-Lactam antibiotics
* Sbal223_2079 [ampC] -| beta-Lactam antibiotics
* Sbal223_0838 [blaOXA-548] -| beta-Lactam antibiotics

[Genes]
* Sbal223_2723: porin Gram-negative type [K09476]
* Sbal223_0635: outer membrane insertion C-terminal signal [K08720]
* Sbal223_3531: major facilitator superfamily MFS_1 [K08218]
* Sbal223_1943: glycoside hydrolase family 3 domain protein [K01207; EC 3.2.1.52]
* Sbal223_2079: beta-lactamase [K01467; EC 3.5.2.6]
* Sbal223_3500: histidine kinase [K18072; EC 2.7.13.3]
* Sbal223_4212: efflux transporter, RND family, MFP subunit [K03585]
* Sbal223_1796: efflux transporter, RND family, MFP subunit [K03585]
* Sbal223_1830: efflux transporter, RND family, MFP subunit [K03585]
* Sbal223_1201: efflux transporter, RND family, MFP subunit [K03585]
* Sbal223_4211: transporter, hydrophobe/amphiphile efflux-1 (HAE1) family [K18138]
* Sbal223_1797: acriflavin resistance protein [K18138]
* Sbal223_0651: acriflavin resistance protein [K18138]
* Sbal223_0806: type I secretion outer membrane protein, TolC family [K12340]
* Sbal223_4009: penicillin-binding protein, 1A family [K05366; EC 2.4.99.28, 3.4.16.4]
* Sbal223_1092: penicillin-binding protein 2 [K05515; EC 3.4.16.4]
* Sbal223_0421: Peptidoglycan glycosyltransferase [K03587; EC 3.4.16.4]
* Sbal223_0838: Beta-lactamase [K22332; EC 3.5.2.6]

[Related pathways]
* Peptidoglycan biosynthesis
